Gut microbiome atlas model msp_0639: Reactions with no subsystem (part 3 of 3)
Organism: Faecalibacterium prausnitzii 6 (metagenomic species pangenome msp_0639)
434 reactions.

- H2O + Cyanoglycoside => D-Glucose + Cyanohydrin in the cytosol. Cyanoglycoside glucohydrolase (EC 3.2.1.21), no gene assigned.
- H2O + Formyl-L-methionyl peptide <=> Formate + H+ + Methionyl peptide in the cytosol. Formyl-L-methionyl peptide amidohydrolase (EC 3.5.1.88), no gene assigned.
- 2 H+ + O2- + Reduced rubredoxin <=> H2O2 + Oxidized rubredoxin in the cytosol. rubredoxin:superoxide oxidoreductase (EC 1.15.1.2), no gene assigned.
- H2O + Amide => NH3 + Carboxylic acid in the cytosol. rxn07056 (EC 3.5.1.1, 3.5.1.2, 3.5.1.3, 3.5.1.4, 3.5.1.5, 3.5.1.6, 3.5.1.12, 3.5.1.19, 3.5.1.20, 3.5.1.29, 3.5.1.30, 3.5.1.35, 3.5.1.38, 3.5.1.42, 3.5.1.43, 3.5.1.44), no gene assigned.
- NADPH + H+ + 3-oxo-cis-dodec-5-enoyl-[acyl-carrier protein] => NADP + (R)-3-hydroxy-cis-dodec-5-enoyl-[acyl-carrier protein] in the cytosol. 3-oxoacyl-[acyl-carrier-protein] reductase (n-C12:1) (EC 1.1.1.100), no gene assigned.
- NADPH + H+ + 3-oxo-cis-myristol-7-eoyl-[acyl-carrier protein] => NADP + (R)-3-hydroxy-cis-myristol-7-eoyl-[acyl-carrier protein] in the cytosol. 3-oxoacyl-[acyl-carrier-protein] reductase (n-C14:1) (EC 1.1.1.100), no gene assigned.
- NADPH + H+ + 3-oxo-cis-palm-9-eoyl-[acyl-carrier protein] => NADP + (R)-3-hydroxy-cis-palm-9-eoyl-[acyl-carrier protein] in the cytosol. 3-oxoacyl-[acyl-carrier-protein] reductase (n-C16:1) (EC 1.1.1.100), no gene assigned.
- NADPH + H+ + 3-Oxooctadecanoyl-[acyl-carrier protein] => NADP + R-3-Hydroxyoctadecanoyl-acyl-carrierprotein- in the cytosol. 3-oxoacyl-[acyl-carrier-protein] reductase (n-C18:0) (EC 1.1.1.100), no gene assigned.
- NADPH + H+ + 3-oxo-cis-vacc-11-enoyl-[acyl-carrier protein] => NADP + (R)-3-hydroxy-cis-vacc-11-enoyl-[acyl-carrier protein] in the cytosol. 3-oxoacyl-[acyl-carrier-protein] reductase (n-C18:1) (EC 1.1.1.100), no gene assigned.
- NADPH + H+ + Acetoacetyl-ACP => NADP + (R)-3-Hydroxyacyl-[acyl-carrier protein] in the cytosol. 3-oxoacyl-[acyl-carrier-protein] reductase (n-C4:0) (EC 1.1.1.100), no gene assigned.
- H2O + Arbutin-6P => D-glucose-6-phosphate + Quinol in the cytosol. Arbutin 6-phosphate glucohydrolase (EC 3.2.1.86), no gene assigned.
- H2O + NAD + AIR => NADH + 2 Formate + 4 H+ + 4-Amino-5-phosphomethyl-2-methylpyrimidine in the cytosol. 4-amino-2-methyl-5-phosphomethylpyrimidine synthetase, no gene assigned.
- S-Adenosyl-L-methionine + S + Dethiobiotin => L-Methionine + H+ + BIOT + 5'-Deoxyadenosine in the cytosol. Biotin synthase (EC 2.8.1.6), no gene assigned.
- 2 S-Adenosyl-L-methionine + phosphatidylethanolamine dihexadec-9enoyl => 2 S-Adenosyl-homocysteine + 3 H+ + cyclopropane phosphatidylethanolamine dihexadec-9,10-cyclo-anoyl in the cytosol. cyclopropane fatty acid synthase (Phosphatidylethanolamine, n-C16:0) (EC 2.1.1.79), no gene assigned.
- 2 S-Adenosyl-L-methionine + phosphatidylethanolamine dioctadec-11-enoyl => 2 S-Adenosyl-homocysteine + 3 H+ + cyclopropane phosphatidylethanolamine dioctadec-11,12-cyclo-anoyl in the cytosol. cyclopropane fatty acid synthase (Phosphatidylethanolamine, n-C18:0) (EC 2.1.1.79), no gene assigned.
- NADH + H+ + trans-3-cis-5-dodecenoyl-[acyl-carrier protein] => NAD + cis-dodec-5-enoyl-[acyl-carrier protein] in the cytosol. enoyl-[acyl-carrier-protein] reductase (NADH) (n-C12:1) (EC 1.3.1.9), no gene assigned.
- NADH + H+ + trans-3-cis-7-myristoleoyl-[acyl-carrier protein] => NAD + Tetradecenoyl-ACP in the cytosol. enoyl-[acyl-carrier-protein] reductase (NADH) (n-C14:1) (EC 1.3.1.9), no gene assigned.
- NADH + H+ + trans-3-cis-9-palmitoleoyl-[acyl-carrier protein] => NAD + Hexadecenoyl-ACP in the cytosol. enoyl-[acyl-carrier-protein] reductase (NADH) (n-C16:1) (EC 1.3.1.9), no gene assigned.
- NADH + H+ + trans-octadec-2-enoyl-[acyl-carrier protein] => NAD + Octadecanoyl-ACP in the cytosol. enoyl-[acyl-carrier-protein] reductase (NADH) (n-C18:0) (EC 1.3.1.9), no gene assigned.
- NADH + H+ + trans-3-cis-11-vacceoyl-[acyl-carrier protein] => NAD + Octadecenoyl-ACP in the cytosol. enoyl-[acyl-carrier-protein] reductase (NADH) (n-C18:1) (EC 1.3.1.9), no gene assigned.
- H2O + (2E)-Octadecenoyl-CoA => (S)-3-Hydroxyoctadecanoyl-CoA in the cytosol. 3-hydroxyacyl-CoA dehydratase (3-hydroxyoctadecanoyl-CoA) (EC 4.2.1.17), no gene assigned.
- ATP + CoA + H+ + Decanoate => PPi + AMP + Decanoyl-CoA in the cytosol. fatty-acid-CoA ligase (decanoate transport via vectoral Co-A coupling) (EC 6.2.1.3), no gene assigned.
- ATP + CoA + H+ + Hexanoate => PPi + AMP + Hexanoyl-CoA in the cytosol. fatty-acid-CoA ligase (hexanoate transport via vectoral Co-A coupling) (EC 6.2.1.3), no gene assigned.
- ATP + CoA + H+ + octanoate => PPi + AMP + Octanoyl-CoA in the cytosol. fatty-acid-CoA ligase (octanoate transport via vectoral Co-A coupling) (EC 6.2.1.3), no gene assigned.
- H2O + Glycerophosphoserine => L-Serine + Glycerol-3-phosphate in the cytosol. Glycerophosphodiester phosphodiesterase (Glycerophosphoserine) (EC 3.1.4.46), no gene assigned.
- H2O + 1-Acyl-sn-glycero-3-phosphoethanolamine dodecanoyl => H+ + Glycerophosphoethanolamine + ddca in the cytosol. Lysophospholipase L1 (2-acylglycerophosphoethanolamine, n-C12:0) (periplasm) (EC 3.1.1.5), no gene assigned.
- H2O + 1-Acyl-sn-glycero-3-phosphoethanolamine tetradecanoyl => H+ + Glycerophosphoethanolamine + Myristic acid in the cytosol. Lysophospholipase L1 (2-acylglycerophosphoethanolamine, n-C14:0) (periplasm) (EC 3.1.1.5), no gene assigned.
- H2O + 1-Acyl-sn-glycero-3-phosphoethanolamine tetradec-7-enoyl => H+ + Glycerophosphoethanolamine + tetradecenoate in the cytosol. Lysophospholipase L1 (2-acylglycerophosphoethanolamine, n-C14:1) (periplasm) (EC 3.1.1.5), no gene assigned.
- H2O + 1-Acyl-sn-glycero-3-phosphoethanolamine hexadecanoyl => H+ + Palmitate + Glycerophosphoethanolamine in the cytosol. Lysophospholipase L1 (2-acylglycerophosphoethanolamine, n-C16:0) (periplasm) (EC 3.1.1.5), no gene assigned.
- H2O + 1-Acyl-sn-glycero-3-phosphoethanolamine hexadec-9-enoyl => H+ + Glycerophosphoethanolamine + hexadecenoate in the cytosol. Lysophospholipase L1 (2-acylglycerophosphoethanolamine, n-C16:1) (periplasm) (EC 3.1.1.5), no gene assigned.
- H2O + H+ + L-2-Lysophosphatidylethanolamine => Glycerophosphoethanolamine + ocdca in the cytosol. Lysophospholipase L1 (2-acylglycerophosphoethanolamine, n-C18:0) (periplasm) (EC 3.1.1.5), no gene assigned.
- H2O + L-2-Lysophosphatidylethanolamine => H+ + Glycerophosphoethanolamine + octadecenoate in the cytosol. Lysophospholipase L1 (2-acylglycerophosphoethanolamine, n-C18:1) (periplasm) (EC 3.1.1.5), no gene assigned.
- H2O + 1-Acyl-sn-glycero-3-phosphoglycerol dodecanoyl => H+ + ddca + Glycerophosphoglycerol in the cytosol. Lysophospholipase L1 (2-acylglycerophosphoglycerol, n-C12:0) (periplasm) (EC 3.1.1.5), no gene assigned.
- H2O + Glycerophosphoglycerol => Glycerol-3-phosphate + Glycerol in the cytosol. Glycerophosphodiester phosphodiesterase (Glycerophosphoglycerol) (EC 3.1.4.46), no gene assigned.
- H2O + 1-Acyl-sn-glycero-3-phosphoglycerol tetradecanoyl => H+ + Glycerophosphoglycerol + Myristic acid in the cytosol. Lysophospholipase L1 (2-acylglycerophosphoglycerol, n-C14:0) (periplasm) (EC 3.1.1.5), no gene assigned.
- H2O + 1-Acyl-sn-glycero-3-phosphoglycerol tetradec-7-enoyl => H+ + Glycerophosphoglycerol + tetradecenoate in the cytosol. Lysophospholipase L1 (2-acylglycerophosphoglycerol, n-C14:1) (periplasm) (EC 3.1.1.5), no gene assigned.
- H2O + 1-Acyl-sn-glycero-3-phosphoglycerol hexadecanoyl => H+ + Palmitate + Glycerophosphoglycerol in the cytosol. Lysophospholipase L1 (2-acylglycerophosphoglycerol, n-C16:0) (periplasm) (EC 3.1.1.5), no gene assigned.
- H2O + 1-Acyl-sn-glycero-3-phosphoglycerol hexadec-9-enoyl => H+ + Glycerophosphoglycerol + hexadecenoate in the cytosol. Lysophospholipase L1 (2-acylglycerophosphoglycerol, n-C16:1) (periplasm) (EC 3.1.1.5), no gene assigned.
- H2O + 1-Acyl-sn-glycero-3-phosphoglycerol octadecanoyl => H+ + ocdca + Glycerophosphoglycerol in the cytosol. Lysophospholipase L1 (2-acylglycerophosphoglycerol, n-C18:0) (periplasm) (EC 3.1.1.5), no gene assigned.
- H2O + 1-Acyl-sn-glycero-3-phosphoglycerol octadec-11-enoyl => H+ + Glycerophosphoglycerol + octadecenoate in the cytosol. Lysophospholipase L1 (2-acylglycerophosphoglycerol, n-C18:1) (periplasm) (EC 3.1.1.5), no gene assigned.
- H2O + 2-dodecanoyl-sn-glycerol 3-phosphate => H+ + Glycerol-3-phosphate + ddca in the cytosol. Lysophospholipase L2 (2-acylglycerophosphotidate, n-C12:0) (EC 3.1.1.5), no gene assigned.
- H2O + 2-tetradecanoyl-sn-glycerol 3-phosphate => H+ + Glycerol-3-phosphate + Myristic acid in the cytosol. Lysophospholipase L2 (2-acylglycerophosphotidate, n-C14:0) (EC 3.1.1.5), no gene assigned.
- H2O + 2-tetradec-7-enoyl-sn-glycerol 3-phosphate => H+ + Glycerol-3-phosphate + tetradecenoate in the cytosol. Lysophospholipase L2 (2-acylglycerophosphotidate, n-C14:1) (EC 3.1.1.5), no gene assigned.
- H2O + 2-hexadecanoyl-sn-glycerol 3-phosphate => H+ + Glycerol-3-phosphate + Palmitate in the cytosol. Lysophospholipase L2 (2-acylglycerophosphotidate, n-C16:0) (EC 3.1.1.5), no gene assigned.
- H2O + 2-hexadec-9-enoyl-sn-glycerol 3-phosphate => H+ + Glycerol-3-phosphate + hexadecenoate in the cytosol. Lysophospholipase L2 (2-acylglycerophosphotidate, n-C16:1) (EC 3.1.1.5), no gene assigned.
- H2O + 2-octadecanoyl-sn-glycerol 3-phosphate => H+ + Glycerol-3-phosphate + ocdca in the cytosol. Lysophospholipase L2 (2-acylglycerophosphotidate, n-C18:0) (EC 3.1.1.5), no gene assigned.
- H2O + 2-octadec-11-enoyl-sn-glycerol 3-phosphate => H+ + Glycerol-3-phosphate + octadecenoate in the cytosol. Lysophospholipase L2 (2-acylglycerophosphotidate, n-C18:1) (EC 3.1.1.5), no gene assigned.
- H2O + 2-Acyl-sn-glycero-3-phosphoethanolamine dodecanoyl => H+ + Glycerophosphoethanolamine + ddca in the cytosol. Lysophospholipase L2 (2-acylglycerophosphoethanolamine, n-C12:0) (EC 3.1.1.5), no gene assigned.
- H2O + 2-Acyl-sn-glycero-3-phosphoethanolamine tetradecanoyl => H+ + Glycerophosphoethanolamine + Myristic acid in the cytosol. Lysophospholipase L2 (2-acylglycerophosphoethanolamine, n-C14:0) (EC 3.1.1.5), no gene assigned.
- H2O + 2-Acyl-sn-glycero-3-phosphoethanolamine tetradec-7-enoyl => H+ + Glycerophosphoethanolamine + tetradecenoate in the cytosol. Lysophospholipase L2 (2-acylglycerophosphoethanolamine, n-C14:1) (EC 3.1.1.5), no gene assigned.
- H2O + 2-Acyl-sn-glycero-3-phosphoethanolamine (n-C16:0) => H+ + Palmitate + Glycerophosphoethanolamine in the cytosol. Lysophospholipase L2 (2-acylglycerophosphoethanolamine, n-C16:0) (EC 3.1.1.5), no gene assigned.
- H2O + 2-Acyl-sn-glycero-3-phosphoethanolamine hexadec-9-enoyl => H+ + Glycerophosphoethanolamine + hexadecenoate in the cytosol. Lysophospholipase L2 (2-acylglycerophosphoethanolamine, n-C16:1) (EC 3.1.1.5), no gene assigned.
- H2O + 2-Acyl-sn-glycero-3-phosphoethanolamine (n-C18:0) => H+ + Glycerophosphoethanolamine + ocdca in the cytosol. Lysophospholipase L2 (2-acylglycerophosphoethanolamine, n-C18:0) (EC 3.1.1.5), no gene assigned.
- H2O + 2-Acyl-sn-glycero-3-phosphoethanolamine octadec-11-enoyl => H+ + Glycerophosphoethanolamine + octadecenoate in the cytosol. Lysophospholipase L2 (2-acylglycerophosphoethanolamine, n-C18:1) (EC 3.1.1.5), no gene assigned.
- H2O + 2-Acyl-sn-glycero-3-phosphoglycerol dodecanoyl => H+ + ddca + Glycerophosphoglycerol in the cytosol. Lysophospholipase L2 (2-acylglycerophosphoglycerol, n-C12:0) (EC 3.1.1.5), no gene assigned.
- H2O + 2-Acyl-sn-glycero-3-phosphoglycerol tetradecanoyl => H+ + Glycerophosphoglycerol + Myristic acid in the cytosol. Lysophospholipase L2 (2-acylglycerophosphoglycerol, n-C14:0) (EC 3.1.1.5), no gene assigned.
- H2O + 2-Acyl-sn-glycero-3-phosphoglycerol tetradec-7-enoyl => H+ + Glycerophosphoglycerol + tetradecenoate in the cytosol. Lysophospholipase L2 (2-acylglycerophosphoglycerol, n-C14:1) (EC 3.1.1.5), no gene assigned.
- H2O + 2-Acyl-sn-glycero-3-phosphoglycerol hexadecanoyl => H+ + Palmitate + Glycerophosphoglycerol in the cytosol. Lysophospholipase L2 (2-acylglycerophosphoglycerol, n-C16:0) (EC 3.1.1.5), no gene assigned.
- H2O + 2-Acyl-sn-glycero-3-phosphoglycerol hexadec-9-enoyl => H+ + Glycerophosphoglycerol + hexadecenoate in the cytosol. Lysophospholipase L2 (2-acylglycerophosphoglycerol, n-C16:1) (EC 3.1.1.5), no gene assigned.
- H2O + 2-Acyl-sn-glycero-3-phosphoglycerol octadecanoyl => H+ + ocdca + Glycerophosphoglycerol in the cytosol. Lysophospholipase L2 (2-acylglycerophosphoglycerol, n-C18:0) (EC 3.1.1.5), no gene assigned.
- H2O + 2-Acyl-sn-glycero-3-phosphoglycerol octadec-11-enoyl => H+ + Glycerophosphoglycerol + octadecenoate in the cytosol. Lysophospholipase L2 (2-acylglycerophosphoglycerol, n-C18:1) (EC 3.1.1.5), no gene assigned.
- ATP + L-Lysine + H+ + tRNA(Lys) => PPi + AMP + L-Lysine-tRNA (Lys) in the cytosol. Lysyl-tRNA synthetase (EC 6.1.1.6), no gene assigned.
- H2O + two disacharide linked murein units, pentapeptide crosslinked tetrapeptide (A2pm->D-ala) (middle of chain) <=> Ala-Ala + two disacharide linked murein units, tripeptide crosslinked tetrapeptide (A2pm->D-ala) (middle of chain) in the cytosol. murein L,D-carboxypeptidase (murein5px4p) (periplasm) (EC 3.4.17.13), no gene assigned.
- H2O + two linked disacharide pentapeptide murein units (uncrosslinked, middle of chain) <=> Ala-Ala + two linked disacharide pentapeptide and tripeptide murein units (uncrosslinked, middle of chain) in the cytosol. murein L,D-carboxypeptidase (murein5p5p) (periplasm) (EC 3.4.17.13), no gene assigned.
- H2O + two disacharide linked murein units, pentapeptide corsslinked tripeptide (A2pm->A2pm) (middle of chain) <=> Ala-Ala + two disacharide linked murein units, tripeptide crosslinked tripeptide (A2pm->A2pm) (middle of chain) in the cytosol. murein L,D-carboxypeptidase (murein5px3p) (periplasm) (EC 3.4.17.13), no gene assigned.
- H2O + dIMP => Phosphate + H+ + Deoxyinosine in the cytosol. 5'-nucleotidase (dIMP) (EC 3.1.3.5), no gene assigned.
- 3-phosphoadenylylsulfate + glutaredoxin (reduced) => Adenosine 3-5-bisphosphate + Sulfite + glutaredoxin (oxidized) in the cytosol. phosphoadenylyl-sulfate reductase (glutaredoxin) (EC 1.8.4.8), no gene assigned.
- H2O + Adenosine 3-5-bisphosphate => Phosphate + AMP + H+ in the cytosol. Adenosine 3',5'-bisphosphate 3'(2')-phosphohydrolase (EC 3.1.3.7), no gene assigned.
- ATP + Phosphate + H+ <=> ADP + PPi in the cytosol. polyphosphate kinase (EC 2.7.4.1), no gene assigned.
- H2O + UDP-N-acetylglucosamine => UMP + N-Acetyl-D-glucosamine1-phosphate in the cytosol. UDP-N-acetyl-D-glucosamine pyrophosphohydrolase (periplasm) (EC 3.6.1.45), no gene assigned.
- H2O + N-Acetyl-D-glucosamine1-phosphate => Phosphate + H+ + N-Acetyl-D-glucosamine in the cytosol. N-acetyl-D-glucosamine 1-phosphatase (periplasm) (EC 3.1.3.10), no gene assigned.
- H2O + UDP-galactose => UMP + D-Galactose 1-phosphate in the cytosol. UDPgalactose pyrophosphohydrolase (EC 3.6.1.45), no gene assigned.
- H2O + D-Galactose 1-phosphate => Phosphate + H+ + Galactose in the cytosol. D-galactose 1-phosphatase (EC 3.1.3.10), no gene assigned.
- H2O + UDPglucuronate => UMP + D-Glucuronate 1-phosphate in the cytosol. UDP-D-glucuronate pyrophosphohydrolase (periplasm) (EC 3.6.1.45), no gene assigned.
- Amylose <=> Glycogen in the cytosol. 1,4-alpha-glucan branching enzyme (EC 2.4.1.18), no gene assigned.
- Phosphate + H+ + Glycogen <=> Glucose-1-phosphate + glycogen(n-1) in the cytosol. cpd00155 phosphorylase (EC 2.4.1.1), no gene assigned.
- Phosphate + H+ + branching glycogen <=> Glucose-1-phosphate + glycogen(n-1)branch in the cytosol. glycogen phosphorylase (EC 2.4.1.1), no gene assigned.
- ADPglucose + glycogen(n-1) <=> ADP + Glycogen in the cytosol. glycogen synthase (ADPGlc) (EC 2.4.1.21), no gene assigned.
- Glycogen <=> branching glycogen in the cytosol. 1,4-alpha-glucan branching enzyme (glycogen -> bglycogen) (EC 2.4.1.18), no gene assigned.
- UDP-glucose + glycogen(n-1) <=> UDP + Glycogen in the cytosol. glycogen synthase (UDPGlc) (EC 2.4.1.11), no gene assigned.
- NADH + L-Glutamyl 5-phosphate <=> NAD + Phosphate + L-Glutamate5-semialdehyde in the cytosol. glutamate-5-semialdehyde dehydrogenase (EC 1.2.1.41), no gene assigned.
- ATP + CoA + H+ + hexacosanoate => PPi + AMP + Hexacosanoyl-CoA in the cytosol. fatty-acid--CoA ligase (n-C26:0), peroxisomal (EC 6.2.1.3), no gene assigned.
- ATP + CoA + H+ + tetracosanoate => PPi + AMP + Lignoceroyl-CoA in the cytosol. fatty-acid--CoA ligase (n-C24:0), peroxisomal (EC 6.2.1.3), no gene assigned.
- ATP + CoA + H+ + octadecynoate => PPi + AMP + Octadecynoyl-CoA in the cytosol. fatty-acid--CoA ligase (octadecynoate) (EC 6.2.1.3), no gene assigned.
- H2O + trans-Hexacos-2-enoyl-CoA <=> (S)-3-Hydroxyhexacosyl-CoA in the cytosol. 3-hydroxyacyl-CoA dehydratase (3-hydroxyhexacosyl-CoA), peroxisomal (EC 4.2.1.17), no gene assigned.
- S + Dethiobiotin => 2 H+ + BIOT in the cytosol. biotin synthase (EC 2.8.1.6), no gene assigned.
- S-Adenosyl-L-methionine + Cytosine => S-Adenosyl-homocysteine + H+ + 5-Methylcytosine in the cytosol. cytosine 5-methyltransferase (EC 2.1.1.37), no gene assigned.
- 2,3-Dihydroxy-3-methylvalerate => H2O + (R)-2-Oxo-3-methylpentanoate in the cytosol. dihydroxy-acid dehydratase (2,3-dihydroxy-3-methylpentanoate) (EC 4.2.1.9), no gene assigned.
- Starch <=> Dextrin in the cytosol. alpha-amylase (EC 3.2.1.1), no gene assigned.
- 2 H2O + Arabinan <=> 3 L-Arabinose in the cytosol. alpha-N-arabinofuranosidase (EC 3.2.1.55), no gene assigned.
- H2O + Salicin-6P => D-glucose-6-phosphate + Saligenin in the cytosol. Salicin 6-phosphate glucohydrolase (EC 3.2.1.86), no gene assigned.
- H2O + 1,4-beta-D-Xylan <=> Xylose in the cytosol. xylan 1,4-beta-xylosidase (EC 3.2.1.37), no gene assigned.
- ATP + CoA + Fatty acid (Iso-C16:1) => PPi + AMP + Iso-C16:1 CoA in the cytosol. fatty-acid--CoA ligase (Iso-C16:1) (EC 6.2.1.3), no gene assigned.
- ATP + CoA + Fatty acid (Anteiso-C17:1) => PPi + AMP + Anteiso-C17:1 CoA in the cytosol. fatty-acid--CoA ligase (anteiso-C17:1) (EC 6.2.1.3), no gene assigned.
- ATP + CoA + Fatty acid (Iso-C17:1) => PPi + AMP + Iso-C17:1 CoA in the cytosol. fatty-acid--CoA ligase (Iso-C17:1) (EC 6.2.1.3), no gene assigned.
- H2O + CMP + H+ => NH3 + UMP in the cytosol. dCMP deaminase (CMP) (EC 3.5.4.12), no gene assigned.
- NAD + GTP => NADP + GDP in the cytosol. NAD kinase (GTP) (EC 2.7.1.23), no gene assigned.
- NAD + dGTP => NADP + dGDP in the cytosol. NAD kinase (dGTP) (EC 2.7.1.23), no gene assigned.
- NAD + TTP => NADP + dTDP in the cytosol. NAD kinase (dTTP) (EC 2.7.1.23), no gene assigned.
- 3 H2O + 2,3-diketo5-methylthio-1-phosphopentane => Phosphate + Formate + 7 H+ + 4-methylthio 2-oxobutyrate in the cytosol. 2,3-diketo-5-methylthio-1-phosphopentane degradation reaction, no gene assigned.
- H2O + ATP + Cbl <=> Phosphate + PPi + Calomide in the cytosol. cob(I)alamin adenosyltransferase (EC 2.5.1.17), no gene assigned.
- H2O + Phosphatidylglycerophosphate => Phosphate + H+ + Phospatidylglycerol (Ecoli) in the cytosol. Phosphatidylglycerol phosphate phosphatase (Ecoli) (EC 3.1.3.27), no gene assigned.
- 45 CDPglycerol + N-Acetyl-beta-D-mannosaminyl-1,4-N-acetyl-D- glucosaminyldiphosphoundecaprenol => 45 CMP + Prenol-45n teichoic acid in the cytosol. CDP-glycerol:poly(glycerophosphate) glycerophosphotransferase (EC 2.7.8.12), no gene assigned.
- 45 UDP-glucose + Prenol-45n teichoic acid => 45 UDP + Prenol-45n teichoic acid-glucose substituted in the cytosol. Poly(glycerol-phosphate) alpha-glucosyltransferase (EC 2.4.1.52), no gene assigned.
- 24 CDPglycerol + Diglucosyl-1,2 dipalmitoylglycerol => 24 CMP + Palmitoyllipoteichoic acid (n=24), linked, unsubstituted in the cytosol. palmitoyl-lipoteichoic acid synthesis (n=24), linked, unsubstituted (EC 2.7.8.12), no gene assigned.
- 24 UDP-glucose + Palmitoyllipoteichoic acid (n=24), linked, unsubstituted => 24 UDP + Palmitoyllipoteichoic acid (n=24), linked, glucose substituted in the cytosol. palmitoyl-lipoteichoic acid synthesis (n=24), linked, glucose substituted (EC 2.4.1.52), no gene assigned.
- 24 CDPglycerol + Diglucosyl-1,2 dimyristoylglycerol => 24 CMP + Myristoyllipoteichoic acid (n=24), linked, unsubstituted in the cytosol. myristoyl-lipoteichoic acid synthesis (n=24), linked, unsubstituted (EC 2.7.8.12), no gene assigned.
- 24 UDP-glucose + Myristoyllipoteichoic acid (n=24), linked, unsubstituted => 24 UDP + Myristoyllipoteichoic acid (n=24), linked, glucose substituted in the cytosol. myristoyl-lipoteichoic acid synthesis (n=24), linked, glucose substituted (EC 2.4.1.52), no gene assigned.
- 24 CDPglycerol + Diglucosyl-1,2 distearoylglycerol => 24 CMP + Stearoyllipoteichoic acid (n=24), linked, unsubstituted in the cytosol. stearoyl-lipoteichoic acid synthesis (n=24), linked, unsubstituted (EC 2.7.8.12), no gene assigned.
- 24 UDP-glucose + Stearoyllipoteichoic acid (n=24), linked, unsubstituted => 24 UDP + Stearoyllipoteichoic acid (n=24), linked, glucose substituted in the cytosol. stearoyl-lipoteichoic acid synthesis (n=24), linked, glucose substituted (EC 2.4.1.52), no gene assigned.
- 24 CDPglycerol + Diglucosyl-1,2 diisoheptadecanoylglycerol => 24 CMP + Isoheptadecanoyllipoteichoic acid (n=24), linked, unsubstituted in the cytosol. isoheptadecanoyl-lipoteichoic acid synthesis (n=24), linked, unsubstituted (EC 2.7.8.12), no gene assigned.
- 24 UDP-glucose + Isoheptadecanoyllipoteichoic acid (n=24), linked, unsubstituted => 24 UDP + Isoheptadecanoyllipoteichoic acid (n=24), linked, glucose substituted in the cytosol. isoheptadecanoyl-lipoteichoic acid synthesis (n=24), linked, glucose substituted (EC 2.4.1.52), no gene assigned.
- 24 CDPglycerol + Diglucosyl-1,2 dianteisoheptadecanoylglycerol => 24 CMP + Anteisoheptadecanoyllipoteichoic acid (n=24), linked, unsubstituted in the cytosol. anteisoheptadecanoyl-lipoteichoic acid synthesis (n=24), linked, unsubstituted (EC 2.7.8.12), no gene assigned.
- 24 UDP-glucose + Anteisoheptadecanoyllipoteichoic acid (n=24), linked, unsubstituted => 24 UDP + Anteisoheptadecanoyllipoteichoic acid (n=24), linked, glucose substituted in the cytosol. anteisoheptadecanoyl-lipoteichoic acid synthesis (n=24), linked, glucose substituted (EC 2.4.1.52), no gene assigned.
- 24 CDPglycerol + Diglucosyl-1,2 diisotetradecanoylglycerol => 24 CMP + Isotetradecanoyllipoteichoic acid (n=24), linked, unsubstituted in the cytosol. isotetradecanoyl-lipoteichoic acid synthesis (n=24), linked, unsubstituted (EC 2.7.8.12), no gene assigned.
- 24 UDP-glucose + Isotetradecanoyllipoteichoic acid (n=24), linked, unsubstituted => 24 UDP + Isotetradecanoyllipoteichoic acid (n=24), linked, glucose substituted in the cytosol. isotetradecanoyl-lipoteichoic acid synthesis (n=24), linked, glucose substituted (EC 2.4.1.52), no gene assigned.
- 24 CDPglycerol + Diglucosyl-1,2 diisopentadecanoylglycerol => 24 CMP + Isopentadecanoyllipoteichoic acid (n=24), linked, unsubstituted in the cytosol. isopentadecanoyl-lipoteichoic acid synthesis (n=24), linked, unsubstituted (EC 2.7.8.12), no gene assigned.
- 24 UDP-glucose + Isopentadecanoyllipoteichoic acid (n=24), linked, unsubstituted => 24 UDP + Isopentadecanoyllipoteichoic acid (n=24), linked, glucose substituted in the cytosol. isopentadecanoyl-lipoteichoic acid synthesis (n=24), linked, glucose substituted (EC 2.4.1.52), no gene assigned.
- 24 CDPglycerol + Diglucosyl-1,2 dianteisopentadecanoylglycerol => 24 CMP + Anteisopentadecanoyllipoteichoic acid (n=24), linked, unsubstituted in the cytosol. anteisopentadecanoyl-lipoteichoic acid synthesis (n=24), linked, unsubstituted (EC 2.7.8.12), no gene assigned.
- 24 UDP-glucose + Anteisopentadecanoyllipoteichoic acid (n=24), linked, unsubstituted => 24 UDP + Anteisopentadecanoyllipoteichoic acid (n=24), linked, glucose substituted in the cytosol. anteisopentadecanoyl-lipoteichoic acid synthesis (n=24), linked, glucose substituted (EC 2.4.1.52), no gene assigned.
- 24 CDPglycerol + Diglucosyl-1,2 diisohexadecanoylglycerol => 24 CMP + Isohexadecanoyllipoteichoic acid (n=24), linked, unsubstituted in the cytosol. isohexadecanoyl-lipoteichoic acid synthesis (n=24), linked, unsubstituted (EC 2.7.8.12), no gene assigned.
- 24 UDP-glucose + Isohexadecanoyllipoteichoic acid (n=24), linked, unsubstituted => 24 UDP + Isohexadecanoyllipoteichoic acid (n=24), linked, glucose substituted in the cytosol. isohexadecanoyl-lipoteichoic acid synthesis (n=24), linked, glucose substituted (EC 2.4.1.52), no gene assigned.
- ATP + CoA + H+ + fa1 => PPi + AMP + Iso-C14:0 CoA in the cytosol. fatty-acid--CoA ligase (Iso-C14:0) (EC 6.2.1.3), no gene assigned.
- ATP + CoA + H+ + fa4 => PPi + AMP + Anteiso-C15:0 CoA in the cytosol. fatty-acid--CoA ligase (anteiso-C15:0) (EC 6.2.1.3), no gene assigned.
- ATP + CoA + H+ + fa3 => PPi + AMP + Iso-C15:0 CoA in the cytosol. fatty-acid--CoA ligase (Iso-C15:0) (EC 6.2.1.3), no gene assigned.
- ATP + CoA + H+ + fa6 => PPi + AMP + Iso-C16:0 CoA in the cytosol. fatty-acid--CoA ligase (Iso-C16:0) (EC 6.2.1.3), no gene assigned.
- ATP + CoA + H+ + fa12 => PPi + AMP + Anteiso-C17:0 CoA in the cytosol. fatty-acid--CoA ligase (anteiso-C17:0) (EC 6.2.1.3), no gene assigned.
- ATP + CoA + H+ + fa11 => PPi + AMP + Iso-C17:0 CoA in the cytosol. fatty-acid--CoA ligase (Iso-C17:0) (EC 6.2.1.3), no gene assigned.
- Protoporphyrin + Iron(II) mycobactin T <=> Heme + 2 H+ + mycobactin T in the cytosol. Ferrochelatase, no gene assigned.
- Fe2+ + Protoporphyrin <=> Heme + 2 H+ in the cytosol. ferrochelatase, no gene assigned.
- Iron(II) mycobactin T <=> Fe2+ + mycobactin T in the cytosol. Mycobactin Fe transfer, no gene assigned.
- S-Adenosyl-L-methionine + tRNA uridine => S-Adenosyl-homocysteine + H+ + tRNA containing thymine in the cytosol. S-Adenosyl-L-methionine:tRNA (uracil-5-)-methyltransferase (EC 2.1.1.35), no gene assigned.
- S-Adenosyl-L-methionine + tRNA guanine => S-Adenosyl-homocysteine + H+ + tRNA containing N1-methylguanine in the cytosol. S-Adenosyl-L-methionine:tRNA (guanine-N1-)-methyltransferase (EC 2.1.1.31), no gene assigned.
- S-Adenosyl-L-methionine + tRNA guanine => S-Adenosyl-homocysteine + tRNA containing N7-methylguanine in the cytosol. S-Adenosyl-L-methionine:tRNA (guanine-N7-)-methyltransferase (EC 2.1.1.33), no gene assigned.
- H2O + Penicillin G => H+ + Benzylpenicilloic acid in the cytosol. rxn11599 (EC 3.5.2.6), no gene assigned.
- S-Adenosyl-L-methionine + tRNA UpsiC => S-Adenosyl-homocysteine + H+ + tRNA TpsiC in the cytosol. S-Adenosyl-L-methionine:tRNA (uracil-5-)-methyltransferase (EC 2.1.1.35), no gene assigned.
- PPi + AICAR <=> PRPP + C04051 in the cytosol. adenine phosphoribosyltransferase (EC 2.4.2.7), no gene assigned.
- H2O + Crotonyl-CoA <=> 3-Hydroxybutyryl-CoA in the cytosol. 3-Hydroxybutyryl-CoA-hydratase, no gene assigned.
- NAD + 3-Hydroxybutyryl-CoA <=> NADH + H+ + Acetoacetyl-CoA in the cytosol. 3-Hydroxybutyryl-CoA-reductase, no gene assigned.
- NADP + H+ + ferrodoxin (reduced form 4:2) <=> NADPH + ferrodoxin (oxidized form 4:2) in the cytosol. ferredoxin-NADP reductase (EC 1.18.1.2), no gene assigned.
- L-Proline + Ubiquinone-8 => H+ + 1-Pyrroline-5-carboxylate + Ubiquinol-8 in the cytosol. proline oxidase (EC 1.5.1.2), no gene assigned.
- 2 Undecaprenyl-diphospho-N-acetylmuramoyl--N-acetylglucosamine-L-ala-D-glu-meso-2-6-diaminopimeloyl-D-ala-D-ala => 2 H+ + 2 Bactoprenyl diphosphate + two linked disacharide pentapeptide murein units (uncrosslinked, middle of chain) in the cytosol. Peptidoglycan subunit synthesis, no gene assigned.
- ATP + tRNA uridine + C15812 <=> PPi + AMP + C15811 + tRNA containing s2U in the cytosol. [enzyme]-S-sulfanylcysteine:tRNA-uridine sulfurtransferase(ATP-hydrolysing) (EC 2.8.1.4), no gene assigned.
- ATP + Protein tyrosine => ADP + Protein tyrosine phosphate in the cytosol. ATP:[protein]-L-tyrosine O-phosphotransferase (receptor-type) (EC 2.7.10.1, 2.7.10.2, 2.7.12.1, 2.7.12.2), no gene assigned.
- H2O + Protein tyrosine phosphate => Phosphate + H+ + Protein tyrosine in the cytosol. Protein-tyrosine-phosphate phosphohydrolase (EC 3.1.3.48), no gene assigned.